AGORA2 Escherichia coli O157 H str H 2687: Phenylalanine metabolism
Organism: Escherichia coli O157 H str H 2687
25 reactions and 27 genes.

1. 3-hydroxycinnamate hydroxylase, EC 1.14.13.-
   3-hydroxycinnamic acid + proton + Nicotinamide adenine dinucleotide - reduced + O2 => 2,3-dihydroxicinnamic acid + Water + Nicotinamide adenine dinucleotide  (cytosol)
   Genes: ECO2687_RS07210

2. 3-(3-hydroxy-phenyl)propionate hydroxylase, EC 1.14.13.-
   3-(3-hydroxy-phenyl)propionate + proton + Nicotinamide adenine dinucleotide - reduced + O2 => 3-(2,3-Dihydroxyphenyl)propanoate + Water + Nicotinamide adenine dinucleotide  (cytosol)
   Genes: ECO2687_RS07210

3. Cinnamate dioxygenase, EC 1.14.12.19, 1.14.12.-
   trans-Cinnamate + proton + Nicotinamide adenine dinucleotide - reduced + O2 => cis-3-(3-carboxyethenyl)-3,5-cyclohexadiene-1,2-diol + Nicotinamide adenine dinucleotide  (cytosol)
   Genes: ECO2687_RS17375 or ECO2687_RS17370

4. 2,3-dihydroxycinnamate dehydrogenase, EC 1.3.1.87
   cis-3-(3-carboxyethenyl)-3,5-cyclohexadiene-1,2-diol + Nicotinamide adenine dinucleotide => 2,3-dihydroxicinnamic acid + proton + Nicotinamide adenine dinucleotide - reduced  (cytosol)
   Genes: ECO2687_RS17360

5. 3-deoxy-D-arabino-heptulosonate 7-phosphate synthetase, EC 4.1.2.15
   D-Erythrose 4-phosphate + Water + Phosphoenolpyruvate => 2-Dehydro-3-deoxy-D-arabino-heptonate 7-phosphate + hydrogenphosphate  (cytosol)
   Genes: unknown gene and (ECO2687_RS21795 or ECO2687_RS17045 or ECO2687_RS04665) and unknown gene

6. 3-dehydroquinate synthase, EC 4.2.3.4
   2-Dehydro-3-deoxy-D-arabino-heptonate 7-phosphate => 3-Dehydroquinate + hydrogenphosphate  (cytosol)
   Genes: ECO2687_RS13150

7. 3-dehydroquinate dehydratase, irreversible, EC 4.2.1.10
   3-Dehydroquinate => 3-Dehydroshikimate + Water  (cytosol)
   Genes: ECO2687_RS21855

8. shikimate dehydrogenase, EC 1.1.1.25
   3-Dehydroshikimate + proton + Nicotinamide adenine dinucleotide phosphate - reduced <=> Nicotinamide adenine dinucleotide phosphate + Shikimate  (cytosol)
   Genes: ECO2687_RS13580 or ECO2687_RS21860

9. shikimate kinase, EC 2.7.1.71
   ATP + Shikimate => ADP + proton + Shikimate 5-phosphate  (cytosol)
   Genes: 926028.3.2183_1.peg

10. 3-phosphoshikimate 1-carboxyvinyltransferase, EC 2.5.1.19
   Phosphoenolpyruvate + Shikimate 5-phosphate <=> 5-O-(1-Carboxyvinyl)-3-phosphoshikimate + hydrogenphosphate  (cytosol)
   Genes: 926028.3.4181_6.peg

11. chorismate synthase, EC 4.2.3.5
   5-O-(1-Carboxyvinyl)-3-phosphoshikimate => chorismate + hydrogenphosphate  (cytosol)
   Genes: 926028.3.1102.peg

12. chorismate mutase, EC 5.4.99.5
   chorismate => Prephenate  (cytosol)
   Genes: 926028.3.1365_10_13.peg or 926028.3.1366_10_23.peg

13. L-arogenate:2-oxoglutarate aminotransferase, EC 2.6.1.57
   L-Arogenate + Oxaloacetate <=> L-aspartate + Prephenate  (cytosol)
   Genes: 926028.3.2998_16.peg or 926028.3.3279_21.peg or 926028.3.3280_21.peg or 926028.3.4202_16_21.peg or 926028.3.4202_16_21.peg or 926028.3.4822_21.peg or 926028.3.796_20.peg

14. prephenate dehydratase, EC 4.2.1.51
   proton + Prephenate => Carbon dioxide + Water + keto-phenylpyruvate  (cytosol)
   Genes: 926028.3.1365_10_13.peg

15. Phenylalanine Transaminase, EC 2.6.1.1, 2.6.1.42, 2.6.1.5, 2.6.1.57, 2.6.1.58, 2.6.1.9
   2-Oxoglutarate + L-phenylalanine <=> L-glutamate + keto-phenylpyruvate  (cytosol)
   Genes: 926028.3.2998_16.peg or 926028.3.3279_21.peg or 926028.3.3280_21.peg or 926028.3.4202_16_21.peg or 926028.3.4202_16_21.peg or 926028.3.4822_21.peg or 926028.3.796_20.peg

16. 2-hydroxy-6-ketonona-2,4-dienedioic acid hydrolase, EC 3.7.1.-
   Water + 2-Hydroxy-6-oxonona-2,4-diene-1,9-dioate => proton + 2-Oxopent-4-enoate + Succinate  (cytosol)
   Genes: ECO2687_RS07200

17. 2-oxopent-4-enoate hydratase, EC 4.2.1.80
   Water + 2-Oxopent-4-enoate => 4-Hydroxy-2-oxopentanoate  (cytosol)
   Genes: ECO2687_RS07195

18. 4-hydroxy-2-oxopentanoate aldolase, EC 4.1.3.39
   4-Hydroxy-2-oxopentanoate => Acetaldehyde + Pyruvate  (cytosol)
   Genes: ECO2687_RS07185

19. 2-hydroxy-6-ketononotrienedioate hydrolase, EC 3.7.1.14
   Water + 2-hydroxy-6-ketononatrienedioate => Fumarate + proton + 2-Oxopent-4-enoate  (cytosol)
   Genes: ECO2687_RS07200

20. Melilotate 3-monooxygenase, EC 1.14.13.4
   proton + Melilotate + Nicotinamide adenine dinucleotide - reduced + O2 => 3-(2,3-Dihydroxyphenyl)propanoate + Water + Nicotinamide adenine dinucleotide  (cytosol)
   Genes: ECO2687_RS07210

21. Phenylacetate Coenzyme A Ligase, EC 6.2.1.30
   ATP + Coenzyme A + phenylacetate => AMP + phenylacetyl-CoA(4-) + Diphosphate  (cytosol)

22. predicted multicomponent oxygenase/reductase subunit for phenylacetic acid degradation, EC 1.14.13.149
   Water + O2 + phenylacetyl-CoA(4-) => cis-dihydrodiol derivative of phenylacetyl-CoA  (cytosol)

23. Beta-ketoadipyl-CoA thiolase, EC 2.3.1.16
   Coenzyme A + cis-dihydrodiol derivative of phenylacetyl-CoA + Water => Acetyl-CoA + 3-hydroxyadipyl-CoA  (cytosol)

24. Phenylpropanoate Dioxygenase, EC 1.14.12.19
   proton + Nicotinamide adenine dinucleotide - reduced + O2 + Phenylpropanoate => cis-3-(3-carboxyethyl)-3,5-cyclohexadiene-1,2-diol + Nicotinamide adenine dinucleotide  (cytosol)
   Genes: ECO2687_RS17375 or ECO2687_RS17370 or (ECO2687_RS17355 and ECO2687_RS17365)

25. 2,3-dihydroxyphenylpropionate dehydrogenase, EC 1.3.1.87
   cis-3-(3-carboxyethyl)-3,5-cyclohexadiene-1,2-diol + Nicotinamide adenine dinucleotide => 3-(2,3-Dihydroxyphenyl)propanoate + proton + Nicotinamide adenine dinucleotide - reduced  (cytosol)
   Genes: ECO2687_RS17360

Genes: ECO2687_RS07210, 926028.3.1365_10_13.peg, 926028.3.1366_10_23.peg, 926028.3.1102.peg, ECO2687_RS17375, ECO2687_RS17370, ECO2687_RS21795, ECO2687_RS17045, ECO2687_RS04665, ECO2687_RS17360, ECO2687_RS13150, ECO2687_RS21855, ECO2687_RS07200, ECO2687_RS07185, 926028.3.2998_16.peg, 926028.3.3279_21.peg, 926028.3.3280_21.peg, 926028.3.4202_16_21.peg, 926028.3.4822_21.peg, 926028.3.796_20.peg, ECO2687_RS07195, ECO2687_RS17355, ECO2687_RS17365, 926028.3.4181_6.peg, ECO2687_RS13580, ECO2687_RS21860, 926028.3.2183_1.peg